ecHuman-basic (HanhanXioyoge/ECOMAP): Reactions with no subsystem (part 34 of 42)
Organism: Homo sapiens
8150 reactions and 2328 genes.

6354. MAR06434
   9-carboxy-alpha-tocotrienol + ATP + CoA + 2 H2O + NAD+ => 7-carboxy-alpha-tocotrienol + AMP + 2 H+ + NADH + PPi + propanoyl-CoA  (mitochondria)

6355. MAR06435, EC 1.1.1.35, 1.3.1.34, 1.3.3.6, 2.3.1.16, 3.1.2.2, 3.1.2.27, 4.2.1.17, 5.1.99.4, 5.3.3.8, 6.2.1.-
   7-carboxy-alpha-tocotrienol + ATP + CoA + 2 H2O + O2 => 5-carboxy-alpha-chromanol + acetyl-CoA + AMP + H+ + H2O2 + PPi  (mitochondria)
   Genes: ACAA1 or HSD17B10 or HADHA or ACOX3 or ACOT7 or ACOT8 or DECR1 or ACOT2 or ECHS1 or SLC27A1 or HSD17B4 or BAAT or HADHB or HADH or SLC27A2 or SLC27A3 or AASDH or ACOX1 or ACSF2 or SLC27A4 or ACAA2 or ECI1 or ACSF3 or ACOT4 or ACOT1 or ECI2 or AMACR or DECR2

6356. MAR06436, EC 1.1.1.35, 1.3.3.6, 2.3.1.154, 2.3.1.16, 3.1.2.2, 4.2.1.17, 5.1.99.4, 6.2.1.-
   5-carboxy-alpha-chromanol + ATP + CoA + 2 H2O + NAD+ + O2 => 3-carboxy-alpha-chromanol + AMP + 2 H+ + H2O2 + NADH + PPi + propanoyl-CoA  (mitochondria)
   Genes: ACAA1 or HSD17B10 or HADHA or ACOX3 or ACOT7 or ACOT8 or ACOT2 or ECHS1 or SLC27A1 or HSD17B4 or BAAT or HADHB or HADH or SLC27A2 or SLC27A3 or AASDH or ACOX1 or ACSF2 or SLC27A4 or ACAA2 or ACSF3 or ACOT4 or ACOT1 or AMACR

6357. MAR06441, EC 1.14.13.30
   gamma-tocotrienol + H+ + NADPH + O2 => 13-hydroxy-gamma-tocotrienol + H2O + NADP+  (cytosol)
   Genes: CYP4F11 or CYP4F22 or CYP4F2 or CYP4F8 or CYP4F3

6358. MAR06443, EC 1.14.13.30
   13-hydroxy-gamma-tocotrienol + H+ + 2 NADPH + 2 O2 => 13-carboxy-gamma-tocotrienol + 3 H2O + 2 NADP+  (cytosol)
   Genes: CYP4F11 or CYP4F22 or CYP4F2 or CYP4F8 or CYP4F3

6359. MAR06442, EC 1.14.13.30
   gamma-tocotrienol + H+ + NADPH + O2 => 13-hydroxy-gamma-tocotrienol + H2O + NADP+  (endoplasmic reticulum)
   Genes: CYP4F11 or CYP4F22 or CYP4F2 or CYP4F8 or CYP4F3

6360. MAR06444, EC 1.14.13.30
   13-hydroxy-gamma-tocotrienol + H+ + 2 NADPH + 2 O2 => 13-carboxy-gamma-tocotrienol + 3 H2O + 2 NADP+  (endoplasmic reticulum)
   Genes: CYP4F11 or CYP4F22 or CYP4F2 or CYP4F8 or CYP4F3

6361. MAR06447
   13-carboxy-gamma-tocotrienol + ATP + CoA + 2 H2O + NAD+ => 11-carboxy-gamma-tocotrienol + AMP + 2 H+ + NADH + PPi + propanoyl-CoA  (mitochondria)

6362. MAR06448, EC 1.1.1.35, 1.3.1.34, 1.3.3.6, 2.3.1.16, 3.1.2.2, 3.1.2.27, 4.2.1.17, 5.1.99.4, 5.3.3.8, 6.2.1.-
   11-carboxy-gamma-tocotrienol + ATP + CoA + 2 H2O + NAD+ + O2 => 9-carboxy-gamma-tocotrienol + acetyl-CoA + AMP + 2 H+ + H2O2 + NADH + PPi  (mitochondria)
   Genes: ACAA1 or HSD17B10 or HADHA or ACOX3 or ACOT7 or ACOT8 or DECR1 or ACOT2 or ECHS1 or SLC27A1 or HSD17B4 or BAAT or HADHB or HADH or SLC27A2 or SLC27A3 or AASDH or ACOX1 or ACSF2 or SLC27A4 or ACAA2 or ECI1 or ACSF3 or ACOT4 or ACOT1 or ECI2 or AMACR or DECR2

6363. MAR06450, EC 1.1.1.35, 1.3.3.6, 2.3.1.154, 2.3.1.16, 3.1.2.2, 4.2.1.17, 5.1.99.4, 6.2.1.-
   9-carboxy-gamma-tocotrienol + ATP + CoA + 2 H2O + NAD+ => 7-carboxy-gamma-tocotrienol + AMP + 2 H+ + NADH + PPi + propanoyl-CoA  (mitochondria)
   Genes: ACAA1 or HSD17B10 or HADHA or ACOX3 or ACOT7 or ACOT8 or ACOT2 or ECHS1 or SLC27A1 or HSD17B4 or BAAT or HADHB or HADH or SLC27A2 or SLC27A3 or AASDH or ACOX1 or ACSF2 or SLC27A4 or ACAA2 or ACSF3 or ACOT4 or ACOT1 or AMACR

6364. MAR06451, EC 1.1.1.35, 1.3.1.34, 1.3.3.6, 2.3.1.16, 3.1.2.2, 3.1.2.27, 4.2.1.17, 5.1.99.4, 5.3.3.8, 6.2.1.-
   7-carboxy-gamma-tocotrienol + ATP + CoA + 2 H2O + O2 => 5-carboxy-gamma-chromanol + acetyl-CoA + AMP + H+ + H2O2 + PPi  (mitochondria)
   Genes: ACAA1 or HSD17B10 or HADHA or ACOX3 or ACOT7 or ACOT8 or DECR1 or ACOT2 or ECHS1 or SLC27A1 or HSD17B4 or BAAT or HADHB or HADH or SLC27A2 or SLC27A3 or AASDH or ACOX1 or ACSF2 or SLC27A4 or ACAA2 or ECI1 or ACSF3 or ACOT4 or ACOT1 or ECI2 or AMACR or DECR2

6365. MAR06453, EC 1.1.1.35, 1.3.3.6, 2.3.1.154, 2.3.1.16, 3.1.2.2, 4.2.1.17, 5.1.99.4, 6.2.1.-
   5-carboxy-gamma-chromanol + ATP + CoA + 2 H2O + NAD+ + O2 => AMP + gamma-carboxyethyl-hydroxychroman + 2 H+ + H2O2 + NADH + PPi + propanoyl-CoA  (mitochondria)
   Genes: ACAA1 or HSD17B10 or HADHA or ACOX3 or ACOT7 or ACOT8 or ACOT2 or ECHS1 or SLC27A1 or HSD17B4 or BAAT or HADHB or HADH or SLC27A2 or SLC27A3 or AASDH or ACOX1 or ACSF2 or SLC27A4 or ACAA2 or ACSF3 or ACOT4 or ACOT1 or AMACR

6366. MAR06461
   nitrosoperoxycarbonate => CO2 + peroxynitrite  (cytosol)

6367. MAR06465, EC 1.14.13.30
   gamma-tocopherol + H+ + NADPH + O2 => 13-hydroxy-gamma-tocopherol + H2O + NADP+  (endoplasmic reticulum)
   Genes: CYP4F11 or CYP4F22 or CYP4F2 or CYP4F8 or CYP4F3

6368. MAR06467, EC 1.14.13.30
   13-hydroxy-gamma-tocopherol + H+ + 2 NADPH + 2 O2 => 13-carboxy-gamma-tocopherol + 3 H2O + 2 NADP+  (endoplasmic reticulum)
   Genes: CYP4F11 or CYP4F22 or CYP4F2 or CYP4F8 or CYP4F3

6369. MAR06470
   13-carboxy-gamma-tocopherol + ATP + CoA + 2 H2O + NAD+ + O2 => 11-carboxy-gamma-chromanol + AMP + 2 H+ + H2O2 + NADH + PPi + propanoyl-CoA  (mitochondria)

6370. MAR06471, EC 1.1.1.35, 1.3.3.6, 2.3.1.154, 2.3.1.16, 3.1.2.2, 4.2.1.17, 5.1.99.4, 6.2.1.-
   11-carboxy-gamma-chromanol + ATP + CoA + 2 H2O + NAD+ + O2 => 9-carboxy-gamma-chromanol + acetyl-CoA + AMP + 2 H+ + H2O2 + NADH + PPi  (mitochondria)
   Genes: ACAA1 or HSD17B10 or HADHA or ACOX3 or ACOT7 or ACOT8 or ACOT2 or ECHS1 or SLC27A1 or HSD17B4 or BAAT or HADHB or HADH or SLC27A2 or SLC27A3 or AASDH or ACOX1 or ACSF2 or SLC27A4 or ACAA2 or ACSF3 or ACOT4 or ACOT1 or AMACR

6371. MAR06472, EC 1.1.1.35, 1.3.3.6, 2.3.1.154, 2.3.1.16, 3.1.2.2, 4.2.1.17, 5.1.99.4, 6.2.1.-
   9-carboxy-gamma-chromanol + ATP + CoA + 2 H2O + NAD+ + O2 => 7-carboxy-gamma-chromanol + AMP + 2 H+ + H2O2 + NADH + PPi + propanoyl-CoA  (mitochondria)
   Genes: ACAA1 or HSD17B10 or HADHA or ACOX3 or ACOT7 or ACOT8 or ACOT2 or ECHS1 or SLC27A1 or HSD17B4 or BAAT or HADHB or HADH or SLC27A2 or SLC27A3 or AASDH or ACOX1 or ACSF2 or SLC27A4 or ACAA2 or ACSF3 or ACOT4 or ACOT1 or AMACR

6372. MAR06473, EC 1.1.1.35, 1.3.3.6, 2.3.1.154, 2.3.1.16, 3.1.2.2, 4.2.1.17, 5.1.99.4, 6.2.1.-
   7-carboxy-gamma-chromanol + ATP + CoA + 2 H2O + NAD+ + O2 => 5-carboxy-gamma-chromanol + acetyl-CoA + AMP + 2 H+ + H2O2 + NADH + PPi  (mitochondria)
   Genes: ACAA1 or HSD17B10 or HADHA or ACOX3 or ACOT7 or ACOT8 or ACOT2 or ECHS1 or SLC27A1 or HSD17B4 or BAAT or HADHB or HADH or SLC27A2 or SLC27A3 or AASDH or ACOX1 or ACSF2 or SLC27A4 or ACAA2 or ACSF3 or ACOT4 or ACOT1 or AMACR

6373. MAR06476, EC 1.14.13.30
   alpha-tocopherol + H+ + NADPH + O2 => 13-hydroxy-alpha-tocopherol + H2O + NADP+  (cytosol)
   Genes: CYP4F11 or CYP4F22 or CYP4F2 or CYP4F8 or CYP4F3

6374. MAR06478, EC 1.14.13.30
   13-hydroxy-alpha-tocopherol + H+ + 2 NADPH + 2 O2 => 13-carboxy-alpha-tocopherol + 3 H2O + 2 NADP+  (cytosol)
   Genes: CYP4F11 or CYP4F22 or CYP4F2 or CYP4F8 or CYP4F3

6375. MAR06477, EC 1.14.13.30
   alpha-tocopherol + H+ + NADPH + O2 => 13-hydroxy-alpha-tocopherol + H2O + NADP+  (endoplasmic reticulum)
   Genes: CYP4F11 or CYP4F22 or CYP4F2 or CYP4F8 or CYP4F3

6376. MAR06479, EC 1.14.13.30
   13-hydroxy-alpha-tocopherol + H+ + 2 NADPH + 2 O2 => 13-carboxy-alpha-tocopherol + 3 H2O + 2 NADP+  (endoplasmic reticulum)
   Genes: CYP4F11 or CYP4F22 or CYP4F2 or CYP4F8 or CYP4F3

6377. MAR06482
   13-carboxy-alpha-tocopherol + ATP + CoA + 2 H2O + NAD+ + O2 => 11-carboxy-alpha-chromanol + AMP + 2 H+ + H2O2 + NADH + PPi + propanoyl-CoA  (mitochondria)

6378. MAR06484, EC 1.1.1.35, 1.3.3.6, 2.3.1.154, 2.3.1.16, 3.1.2.2, 4.2.1.17, 5.1.99.4, 6.2.1.-
   11-carboxy-alpha-chromanol + ATP + CoA + 2 H2O + NAD+ + O2 => 9-carboxy-alpha-chromanol + acetyl-CoA + AMP + 2 H+ + H2O2 + NADH + PPi  (mitochondria)
   Genes: ACAA1 or HSD17B10 or HADHA or ACOX3 or ACOT7 or ACOT8 or ACOT2 or ECHS1 or SLC27A1 or HSD17B4 or BAAT or HADHB or HADH or SLC27A2 or SLC27A3 or AASDH or ACOX1 or ACSF2 or SLC27A4 or ACAA2 or ACSF3 or ACOT4 or ACOT1 or AMACR

6379. MAR06486, EC 1.1.1.35, 1.3.3.6, 2.3.1.154, 2.3.1.16, 3.1.2.2, 4.2.1.17, 5.1.99.4, 6.2.1.-
   9-carboxy-alpha-chromanol + ATP + CoA + 2 H2O + NAD+ + O2 => 7-carboxy-alpha-chromanol + AMP + 2 H+ + H2O2 + NADH + PPi + propanoyl-CoA  (mitochondria)
   Genes: ACAA1 or HSD17B10 or HADHA or ACOX3 or ACOT7 or ACOT8 or ACOT2 or ECHS1 or SLC27A1 or HSD17B4 or BAAT or HADHB or HADH or SLC27A2 or SLC27A3 or AASDH or ACOX1 or ACSF2 or SLC27A4 or ACAA2 or ACSF3 or ACOT4 or ACOT1 or AMACR

6380. MAR06488
   7-carboxy-alpha-chromanol + ATP + CoA + 2 H2O + NAD+ + O2 => 5-carboxy-alpha-chromanol + acetyl-CoA + AMP + 2 H+ + H2O2 + NADH + PPi  (mitochondria)

6381. FAD nucleotidohydrolase (MAR06509), EC 3.6.1.9, 3.6.1.18
   FAD + H2O => AMP + FMN + 2 H+  (cytosol)
   Genes: ENPP3 or ENPP1

6382. FADH2:NAD+ oxidoreductase (MAR06510), EC 1.5.1.38
   FAD + H+ + NADH => FADH2 + NAD+  (cytosol)

6383. FADH2:NADP+ oxidoreductase (MAR06511), EC 1.5.1.30
   FAD + H+ + NADPH => FADH2 + NADP+  (cytosol)
   Genes: BLVRB

6384. retinol: NADP+ oxidoreductase (MAR06632), EC 1.1.1.300
   NADP+ + retinol => H+ + NADPH + retinal  (endoplasmic reticulum)
   Genes: RDH11 or DHRS9 or RDH8 or RDH10 or RDH12 or DHRS3

6385. retinal:NAD+ oxidoreductase (MAR06647), EC 1.2.1.36
   H2O + NAD+ + retinal => 2 H+ + NADH + retinoate  (endoplasmic reticulum)
   Genes: ALDH1A2 or ALDH1A1

6386. MAR06658, EC 1.14.14.1
   H+ + NADPH + O2 + retinoate => 18-hydroxy-all-trans-retinoate + H2O + NADP+  (endoplasmic reticulum)
   Genes: CYP3A43 or CYP2D6 or CYP3A5 or CYP2C18 or CYP2E1 or CYP2J2 or CYP19A1 or CYP1B1 or CYP2C9 or CYP2C8 or CYP1A1 or CYP1A2 or CYP4B1 or CYP2U1 or CYP3A4 or CYP3A7 or CYP2C19 or CYP2S1 or CYP4F11 or CYP4Z1 or CYP4F12 or CYP4X1 or CYP4F8 or CYP2B6 or CYP2F1 or CYP2A13 or CYP2A7 or CYP2A6

6387. (reversible) (MAR06660_REV)
   retinoate => 9-cis-retinoate  (endoplasmic reticulum)

6388. (reversible) (MAR06652_REV), EC 1.2.1.36
   9-cis-retinoate + 2 H+ + NADH => 9-cis-retinal + H2O + NAD+  (endoplasmic reticulum)
   Genes: ALDH1A2 or ALDH1A1

6389. MAR06652, EC 1.2.1.36
   9-cis-retinal + H2O + NAD+ => 9-cis-retinoate + 2 H+ + NADH  (endoplasmic reticulum)
   Genes: ALDH1A2 or ALDH1A1

6390. MAR06660
   9-cis-retinoate => retinoate  (endoplasmic reticulum)

6391. (reversible) (MAR06662_REV)
   retinoate => 13-cis-retinoate  (endoplasmic reticulum)

6392. MAR06662
   13-cis-retinoate => retinoate  (endoplasmic reticulum)

6393. (reversible) (MAR06674_REV), EC 1.2.1.36
   2 H+ + NADH + retinoate => 13-cis-retinal + H2O + NAD+  (endoplasmic reticulum)
   Genes: ALDH1A2 or ALDH1A1

6394. MAR06673
   13-cis-retinal => retinal  (endoplasmic reticulum)

6395. MAR06649, EC 1.14.14.1
   H+ + NADPH + O2 + retinal => 4-OH-retinal + H2O + NADP+  (endoplasmic reticulum)
   Genes: CYP1A2

6396. MAR06650
   retinal => 9-cis-retinal  (endoplasmic reticulum)
   Genes: RBP2 or RBP1

6397. MAR06654, EC 1.14.14.1
   9-cis-retinal + H+ + NADPH + O2 => 4-OH-9-cis-retinal + H2O + NADP+  (endoplasmic reticulum)
   Genes: CYP1A2

6398. MAR06656, EC 1.14.14.1
   4-OH-9-cis-retinal + H+ + NADPH + O2 => 4-oxo-9-cis-retinal + 2 H2O + NADP+  (endoplasmic reticulum)
   Genes: CYP1A2

6399. (reversible) (MAR06673_REV)
   retinal => 13-cis-retinal  (endoplasmic reticulum)

6400. MAR06674, EC 1.2.1.36
   13-cis-retinal + H2O + NAD+ => 2 H+ + NADH + retinoate  (endoplasmic reticulum)
   Genes: ALDH1A2 or ALDH1A1

6401. MAR06701, EC 1.14.-.-
   H+ + NADPH + O2 + retinoate => 4-hydroxy-all-trans-retinoate + H2O + NADP+  (endoplasmic reticulum)
   Genes: CYP26A1

6402. MAR06703, EC 1.14.-.-
   4-hydroxy-all-trans-retinoate + H+ + NADPH + O2 => 4-oxo-all-trans-retinoate + 2 H2O + NADP+  (endoplasmic reticulum)
   Genes: CYP26B1

6403. MAR06705, EC 2.4.1.17
   4-hydroxy-all-trans-retinoate + UDP-glucuronate => H+ + rac-4-hydroxy-4-O-(beta-D-glucuronide)-all-trans-retinoate + UDP  (endoplasmic reticulum)
   Genes: UGT2B10 or UGT2A3 or UGT2B28 or UGT3A1 or UGT2B4 or UGT1A6 or UGT3A2 or UGT2B7 or UGT2A1 or UGT2B15 or UGT2B17 or UGT2B11 or UGT1A5 or UGT1A9 or UGT1A1 or UGT1A8 or UGT1A10 or UGT1A3 or UGT1A7 or UGT1A4

6404. MAR08713, EC 2.4.1.17
   retinoate + UDP-glucuronate => retinoyl-glucuronide + UDP  (endoplasmic reticulum)
   Genes: UGT1A1 or UGT1A8 or UGT1A10

6405. MAR06676, EC 1.2.1.36
   13-cis-retinal + H2O + NAD+ => 13-cis-retinoate + 2 H+ + NADH  (endoplasmic reticulum)
   Genes: ALDH1A2 or ALDH1A1

6406. (reversible) (MAR06676_REV), EC 1.2.1.36
   13-cis-retinoate + 2 H+ + NADH => 13-cis-retinal + H2O + NAD+  (endoplasmic reticulum)
   Genes: ALDH1A2 or ALDH1A1

6407. MAR06678, EC 1.14.-.-
   13-cis-retinal + H+ + NADPH + O2 => 4-OH-13-cis-retinal + H2O + NADP+  (endoplasmic reticulum)
   Genes: CYP26A1

6408. MAR06680, EC 2.4.1.17
   13-cis-retinoate + UDP-glucuronate => 13-cis-retinoyl-beta-D-glucuronide + UDP  (endoplasmic reticulum)
   Genes: UGT2B10 or UGT2A3 or UGT2B28 or UGT3A1 or UGT2B4 or UGT1A6 or UGT3A2 or UGT2B7 or UGT2A1 or UGT2B15 or UGT2B17 or UGT2B11 or UGT1A5 or UGT1A9 or UGT1A1 or UGT1A8 or UGT1A10 or UGT1A3 or UGT1A7 or UGT1A4

6409. MAR06682, EC 1.14.-.-
   13-cis-retinoate + H+ + NADPH + O2 => 4-oxo-13-cis-retinoate + H2O + NADP+  (endoplasmic reticulum)
   Genes: CYP26B1

6410. MAR06684, EC 1.14.-.-
   13-cis-retinoate + H+ + NADPH + O2 => 5,6-epoxy-13-cis-retinoate + H2O + NADP+  (endoplasmic reticulum)
   Genes: CYP26B1

6411. MAR06686, EC 2.4.1.17
   5,6-epoxy-13-cis-retinoate + UDP-glucuronate => rac-5,6-epoxy-retinoyl-beta-D-glucuronide + UDP  (endoplasmic reticulum)
   Genes: UGT2B10 or UGT2A3 or UGT2B28 or UGT3A1 or UGT2B4 or UGT1A6 or UGT3A2 or UGT2B7 or UGT2A1 or UGT2B15 or UGT2B17 or UGT2B11 or UGT1A5 or UGT1A9 or UGT1A1 or UGT1A8 or UGT1A10 or UGT1A3 or UGT1A7 or UGT1A4

6412. MAR08717, EC 2.4.1.17
   13-cis-retinoate + UDP-glucuronate => 13-cis-retinoyl-glucuronide + UDP  (endoplasmic reticulum)
   Genes: UGT1A1 or UGT1A8 or UGT1A10

6413. MAR06665, EC 1.14.-.-
   9-cis-retinoate + NADPH + O2 => 4-oxo-9-cis-retinoate + H+ + H2O + NADP+  (endoplasmic reticulum)
   Genes: CYP26B1

6414. MAR06669, EC 2.4.1.17
   4-oxo-9-cis-retinoate + UDP-glucuronate => 4-oxo-9-cis-retinoyl-beta-glucuronide + UDP  (endoplasmic reticulum)
   Genes: UGT2B10 or UGT2A3 or UGT2B28 or UGT3A1 or UGT2B4 or UGT1A6 or UGT3A2 or UGT2B7 or UGT2A1 or UGT2B15 or UGT2B17 or UGT2B11 or UGT1A5 or UGT1A9 or UGT1A1 or UGT1A8 or UGT1A10 or UGT1A3 or UGT1A7 or UGT1A4

6415. MAR06667, EC 2.4.1.17
   9-cis-retinoate + UDP-glucuronate => 9-cis-retinoyl-beta-D-glucuronide + UDP  (endoplasmic reticulum)
   Genes: UGT2B10 or UGT2A3 or UGT2B28 or UGT3A1 or UGT2B4 or UGT1A6 or UGT3A2 or UGT2B7 or UGT2A1 or UGT2B15 or UGT2B17 or UGT2B11 or UGT1A5 or UGT1A9 or UGT1A1 or UGT1A8 or UGT1A10 or UGT1A3 or UGT1A7 or UGT1A4

6416. retinol:NAD+ oxidoreductase (MAR06633), EC 1.1.1.1, 1.1.1.105
   NAD+ + retinol => H+ + NADH + retinal  (endoplasmic reticulum)
   Genes: HSD17B6 or RDH5 or ADHFE1 or SDR16C5 or ADH6 or ADH1A or ADH7 or ADH1B or ADH5 or ADH4 or ADH1C

6417. MAR06642, EC 1.14.-.-
   H+ + NADPH + O2 + retinol => 4-hydroxyvitamin A1 + H2O + NADP+  (endoplasmic reticulum)
   Genes: CYP26B1

6418. Activation of Suberic Acid for Formation of Suberyl Carnitine (MAR06833)
   ATP + CoA + Suberic Acid => AMP + PPi + Suberyl Coenzyme A  (cytosol)

6419. Transport of L-Ascorbate by Svct1 Or Svct2 Transporter (MAR06864)
   ascorbate [extracellular] + ATP [cytosol] + H2O [cytosol] + 2 Na+ [extracellular] => ADP [cytosol] + ascorbate [cytosol] + H+ [cytosol] + 2 Na+ [cytosol] + Pi [cytosol]
   Genes: SLC23A2 or SLC23A1

6420. Binding of Betaglucans with Glycocholate (MAR06867)
   glycocholate + Beta-Glucans => Beta Glucan-Glycocholate Complex  (extracellular)

6421. Binding of Betaglucans with Taurocholate (MAR06868)
   taurocholate + Beta-Glucans => Beta Glucan-Taurocholic Acid Complex  (extracellular)

6422. Binding of Betaglucans with Taurodeoxycholate (MAR06869)
   taurodeoxycholate + Beta-Glucans => Beta Glucan-Taurodeoxycholic Acid Complex  (extracellular)

6423. MAR06911, EC 1.5.5.1
   FADH2 + ubiquinone => FAD + ubiquinol  (mitochondria)
   Genes: ETFA or ETFB or ETFDH or PRODH or PRODH2 or GPD2 or DHODH or CHDH

6424. (reversible) (MAR06911_REV), EC 1.5.5.1
   FAD + ubiquinol => FADH2 + ubiquinone  (mitochondria)
   Genes: ETFA or ETFB or ETFDH or PRODH or PRODH2 or GPD2 or DHODH or CHDH

6425. diphosphate phosphohydrolase (MAR06912), EC 3.6.1.1
   H2O + PPi => H+ + 2 Pi  (mitochondria)
   Genes: LHPP or PPA2 or PRUNE1 or PPA1

6426. Binding of Guar Gums with Deoxyxholic Acid (MAR06919)
   3alpha,12alpha-dihydroxy-5beta-cholanate + Gums => Guar Gum-Deoxyxholic Acid Complex  (extracellular)

6427. Binding of Guar Gums with Glycocholate (MAR06920)
   glycocholate + Gums => Guar Gum-Glycocholate Complex  (extracellular)

6428. Binding of Guar Gums with Taurocholate (MAR06922)
   taurocholate + Gums => Guar Gum-Taurocholic Acid Complex  (extracellular)

6429. MAR06932, EC 1.4.3.6, 1.4.3.21, 1.4.3.22
   H2O + O2 + spermine => H+ + H2O2 + NH3 + spermine monoaldehyde  (extracellular)
   Genes: AOC1 or AOC3 or AOC2

6430. MAR06935, EC 1.4.3.6, 1.4.3.21, 1.4.3.22
   H2O + O2 + spermine monoaldehyde => H+ + H2O2 + NH3 + spermine dialdehyde  (extracellular)
   Genes: AOC1 or AOC3 or AOC2

6431. MAR06942, EC 1.4.3.6, 1.4.3.21, 1.4.3.22
   H2O + O2 + spermidine => H+ + H2O2 + NH3 + spermidine monoaldehyde 1  (extracellular)
   Genes: AOC1 or AOC3 or AOC2

6432. MAR06948, EC 1.4.3.6, 1.4.3.21, 1.4.3.22
   H2O + O2 + spermidine monoaldehyde 1 => H+ + H2O2 + NH3 + spermidine dialdehyde  (extracellular)
   Genes: AOC1 or AOC3 or AOC2

6433. MAR06945, EC 1.4.3.6, 1.4.3.21, 1.4.3.22
   H2O + O2 + spermidine => H+ + H2O2 + NH3 + spermidine monoaldehyde 2  (extracellular)
   Genes: AOC1 or AOC3 or AOC2

6434. MAR06951, EC 1.4.3.6, 1.4.3.21, 1.4.3.22
   H2O + O2 + spermidine monoaldehyde 2 => H+ + H2O2 + NH3 + spermidine dialdehyde  (extracellular)
   Genes: AOC1 or AOC3 or AOC2

6435. Benzpyrene, NADPH:oxygen oxidoreductase (RH-hydroxylating or -epoxidizing) (MAR06992), EC 1.14.14.1
   benzo[a]pyrene + H+ + NADPH + O2 => benzo[a]pyrene-9,10-oxide + H2O + NADP+  (cytosol)
   Genes: CYP3A43 or CYP3A5 or CYP2C18 or CYP1B1 or CYP2C9 or CYP2C8 or CYP1A1 or CYP3A4 or CYP3A7 or CYP2C19

6436. Microsomal Epoxide Hydrolase (MAR04033), EC 3.3.2.9
   benzo[a]pyrene-9,10-oxide + H2O => 2 H+ + Benzo[A]Pyrene-9,10-Diol  (cytosol)
   Genes: EPHX2

6437. MAR06997
   benzo[a]pyrene-9,10-oxide => 9-hydroxybenzo[a]pyrene  (cytosol)

6438. 9-hydroxybenzo[a]pyrene, NADPH:oxygen oxidoreductase (RH-hydroxylating or -epoxidizing) (MAR07000), EC 1.14.14.1
   9-hydroxybenzo[a]pyrene + H+ + NADPH + O2 => 9-hydroxybenzo[a]pyrene-4,5-oxide + H2O + NADP+  (cytosol)
   Genes: CYP3A43 or CYP3A5 or CYP2C18 or CYP1B1 or CYP2C9 or CYP2C8 or CYP1A1 or CYP3A4 or CYP3A7 or CYP2C19

6439. Benzpyrene,NADPH:oxygen oxidoreductase (RH-hydroxylating or -epoxidizing) (MAR06993), EC 1.14.14.1
   benzo[a]pyrene + H+ + NADPH + O2 => benzo[a]pyrene-7,8-oxide + H2O + NADP+  (cytosol)
   Genes: CYP3A43 or CYP3A5 or CYP2C18 or CYP1B1 or CYP2C9 or CYP2C8 or CYP1A1 or CYP3A4 or CYP3A7 or CYP2C19

6440. benzo[a]pyrene-7,8-oxide hydrolase (MAR06996), EC 3.3.2.9
   benzo[a]pyrene-7,8-oxide + H2O => benzo[a]pyrene-7,8-diol  (cytosol)
   Genes: EPHX1

6441. benzo[a]pyrene-7,8-oxide hydrolase (reversible) (MAR06996_REV), EC 3.3.2.9
   benzo[a]pyrene-7,8-diol => benzo[a]pyrene-7,8-oxide + H2O  (cytosol)
   Genes: EPHX1

6442. benzo[a]pyrene-7,8-diol, NADPH:oxygen oxidoreductase (RH-hydroxylating or -epoxidizing) (MAR06999), EC 1.14.14.1
   benzo[a]pyrene-7,8-diol + H+ + NADPH + O2 => benzo[a]pyrene-7,8-dihydrodiol-9,10-oxide + H2O + NADP+  (cytosol)
   Genes: CYP3A43 or CYP3A5 or CYP2C18 or CYP1B1 or CYP2C9 or CYP2C8 or CYP1A1 or CYP3A4 or CYP3A7 or CYP2C19

6443. benzpyrene,NADPH:oxygen oxidoreductase (RH-hydroxylating or -epoxidizing) (MAR06994), EC 1.14.14.1
   benzo[a]pyrene + H+ + NADPH + O2 => benzo[a]pyrene-4,5-oxide + H2O + NADP+  (cytosol)
   Genes: CYP3A43 or CYP3A5 or CYP2C18 or CYP1B1 or CYP2C9 or CYP2C8 or CYP1A1 or CYP3A4 or CYP3A7 or CYP2C19

6444. naphthalene, NADPH:oxygen oxidoreductase (RH-hydroxylating or -epoxidizing) (MAR07001), EC 1.14.14.1
   H+ + NADPH + naphthalene + O2 => (1R,2S)-naphthalene 1,2-oxide + H2O + NADP+  (cytosol)
   Genes: CYP3A43 or CYP3A5 or CYP2C18 or CYP1B1 or CYP2C9 or CYP2C8 or CYP1A1 or CYP3A4 or CYP3A7 or CYP2C19

6445. (1R,2S)-naphthalene 1,2-oxide hydrolase (MAR07004), EC 3.3.2.9
   (1R,2S)-naphthalene 1,2-oxide + H2O => 1,2-dihydronaphthalene-1,2-diol  (cytosol)
   Genes: EPHX1

6446. 1,2-Dihydronaphthalene-1,2-diol dehydrogenase (MAR07005), EC 1.3.1.20
   1,2-dihydronaphthalene-1,2-diol + NADP+ => H+ + NADPH + naphthalene-1,2-diol  (cytosol)
   Genes: DHDH or AKR1C2 or AKR1C1 or AKR1C3 or AKR1C4

6447. MAR07006
   naphthalene-1,2-diol => 1,2-naphthoquinone + 2 H+  (cytosol)

6448. 1,2-Dihydronaphthalene-1,2-diol, NADPH:oxygen oxidoreductase (RH-hydroxylating or -epoxidizing) (MAR07007)
   1,2-dihydronaphthalene-1,2-diol + H+ + NADPH + O2 => 1,2-dihydroxy-3,4-epoxy-1,2,3,4-tetrahydronaphthalene + H2O + NADP+  (cytosol)

6449. MAR07008
   (1R,2S)-naphthalene 1,2-oxide => 1-naphthol  (cytosol)

6450. MAR07009
   1-naphthol + H+ + NADPH + O2 => 1,4-dihydroxynaphthalene + H2O + NADP+  (cytosol)

6451. MAR07010
   1,4-dihydroxynaphthalene => 1,4-naphthoquinone + 2 H+  (cytosol)

6452. MAR07011
   (1R,2S)-naphthalene 1,2-oxide => 2-naphthol  (cytosol)

6453. beta-Naphthol, NADPH:oxygen oxidoreductase (RH-hydroxylating or -epoxidizing) (MAR07012)
   2-naphthol + H+ + NADPH + O2 => H2O + NADP+ + naphthalene-1,2-diol  (cytosol)

6454. Naphthalene, NADPH:oxygen oxidoreductase (RH-hydroxylating or -epoxidizing) (MAR07002), EC 1.14.14.1
   H+ + NADPH + naphthalene + O2 => (1S,2R)-naphthalene 1,2-oxide + H2O + NADP+  (cytosol)
   Genes: CYP3A43 or CYP3A5 or CYP2C18 or CYP1B1 or CYP2C9 or CYP2C8 or CYP1A1 or CYP3A4 or CYP3A7 or CYP2C19

6455. (1S,2R)-naphthalene 1,2-oxide hydrolase (MAR07014), EC 3.3.2.9
   (1S,2R)-naphthalene 1,2-oxide + H2O => 1,2-dihydronaphthalene-1,2-diol  (cytosol)
   Genes: EPHX1

6456. MAR07015
   (1S,2R)-naphthalene 1,2-oxide => 1-naphthol  (cytosol)

6457. MAR07016
   (1S,2R)-naphthalene 1,2-oxide => 2-naphthol  (cytosol)

6458. MAR07017, EC 1.14.14.1
   aflatoxin B1 + H+ + NADPH + O2 => aflatoxin Q1 + H2O + NADP+  (cytosol)
   Genes: CYP3A43 or CYP3A5 or CYP2C18 or CYP1B1 or CYP2C9 or CYP2C8 or CYP1A1 or CYP3A4 or CYP3A7 or CYP2C19

6459. MAR07018, EC 1.14.14.1
   aflatoxin B1 + H+ + NADPH + O2 => aflatoxin M1 + H2O + NADP+  (cytosol)
   Genes: CYP1A2

6460. MAR07019, EC 1.14.14.1
   aflatoxin M1 + H+ + NADPH + O2 => aflatoxin M1-8,9-epoxide + H2O + NADP+  (cytosol)
   Genes: CYP3A43 or CYP3A5 or CYP2C18 or CYP1B1 or CYP2C9 or CYP2C8 or CYP1A1 or CYP3A4 or CYP3A7 or CYP2C19

6461. (reversible) (MAR07019_REV), EC 1.14.14.1
   aflatoxin M1-8,9-epoxide + H2O + NADP+ => aflatoxin M1 + H+ + NADPH + O2  (cytosol)
   Genes: CYP3A43 or CYP3A5 or CYP2C18 or CYP1B1 or CYP2C9 or CYP2C8 or CYP1A1 or CYP3A4 or CYP3A7 or CYP2C19

6462. MAR07020, EC 1.14.14.1
   aflatoxin B1 + H+ + NADPH + O2 => aflatoxin B1-endo-8,9-epoxide + H2O + NADP+  (cytosol)
   Genes: CYP1A2

6463. MAR07021, EC 1.14.14.1
   aflatoxin B1 + H+ + NADPH + O2 => aflatoxin B1-exo-8,9-epoxide + H2O + NADP+  (cytosol)
   Genes: CYP3A43 or CYP3A5 or CYP2C18 or CYP1B1 or CYP2C9 or CYP2C8 or CYP1A1 or CYP3A4 or CYP3A7 or CYP2C19

6464. epoxide hydrolase (MAR07023), EC 3.3.2.9
   aflatoxin B1-exo-8,9-epoxide + H2O => aflatoxin B1 diol  (cytosol)
   Genes: EPHX1

6465. MAR07024
   aflatoxin B1 diol => aflatoxin B1 dialdehyde + H+  (cytosol)

6466. MAR07025, EC 1.1.1.11
   aflatoxin B1 dialdehyde + 2 H+ => 1,2,3,4-tetrahydro-alpha,7-dihydroxy-beta-(hydroxymethyl)-9-methoxy-3,4-dioxocyclopenta[c][1]benzopyran-6-propanal  (cytosol)
   Genes: AKR7A2 or AKR7A3

6467. MAR07026, EC 1.1.1.11
   1,2,3,4-tetrahydro-alpha,7-dihydroxy-beta-(hydroxymethyl)-9-methoxy-3,4-dioxocyclopenta[c][1]benzopyran-6-propanal + 3 H+ => 6-[2,3-dihydroxy-1-(hydroxymethyl)propyl]-1,2-dihydro-7-hydroxy-9-methoxy-cyclopenta[c][1]benzopyran-3,4-dione  (cytosol)
   Genes: AKR7A2 or AKR7A3

6468. MAR07027, EC 1.1.1.11
   aflatoxin B1 dialdehyde + 2 H+ => alpha-(1,2-dihydroxyethyl)-1,2,3,4-tetrahydro-7-hydroxy-9-methoxy-3,4-dioxocyclopenta[c][1]benzopyran-6-acetaldehyde  (cytosol)
   Genes: AKR7A2 or AKR7A3

6469. MAR07028, EC 1.1.1.11
   alpha-(1,2-dihydroxyethyl)-1,2,3,4-tetrahydro-7-hydroxy-9-methoxy-3,4-dioxocyclopenta[c][1]benzopyran-6-acetaldehyde + 3 H+ => 6-[2,3-dihydroxy-1-(hydroxymethyl)propyl]-1,2-dihydro-7-hydroxy-9-methoxy-cyclopenta[c][1]benzopyran-3,4-dione  (cytosol)
   Genes: AKR7A2 or AKR7A3

6470. trichloroethene, NADPH:oxygen oxidoreductase (RH-hydroxylating or -epoxidizing) (MAR07030), EC 1.14.14.1
   H+ + NADPH + O2 + trichloroethene => H2O + NADP+ + TAG epoxide  (cytosol)
   Genes: CYP3A43 or CYP3A5 or CYP2C18 or CYP1B1 or CYP2C9 or CYP2C8 or CYP1A1 or CYP3A4 or CYP3A7 or CYP2C19

6471. MAR07031
   TAG epoxide => dichloroacetyl chloride  (cytosol)

6472. MAR07032
   dichloroacetyl chloride + 2 NADPH + O2 => chloride + dichloroacetate + H2O + 2 NADP+  (cytosol)

6473. trichloroethene, NADPH:oxygen oxidoreductase (RH-hydroxylating or -epoxidizing) (MAR07033), EC 1.14.14.1
   H+ + NADPH + O2 + trichloroethene => chloral + H2O + NADP+  (cytosol)
   Genes: CYP3A43 or CYP3A5 or CYP2C18 or CYP1B1 or CYP2C9 or CYP2C8 or CYP1A1 or CYP3A4 or CYP3A7 or CYP2C19

6474. MAR07034
   chloral + H2O => chloral hydrate  (cytosol)

6475. Chloral:NAD(P)+ oxidoreductase (MAR07035), EC 1.2.1.5
   chloral hydrate + NAD+ => 2 H+ + NADH + trichloroacetate  (cytosol)
   Genes: ALDH3B1 or ALDH3A1 or ALDH3B2 or ALDH1A3

6476. MAR07037
   NADPH + trichloroacetate => chloride + dichloroacetate + NADP+  (cytosol)

6477. trichloroethanol:NAD+ oxidoreductase (MAR07038), EC 1.1.1.1
   chloral hydrate + H+ + NADH => H2O + NAD+ + trichloroethanol  (cytosol)
   Genes: ADHFE1 or ADH6 or ADH1A or ADH7 or ADH1B or ADH5 or ADH4 or ADH1C

6478. trichloroethanol, NADPH:oxygen oxidoreductase (RH-hydroxylating or -epoxidizing) (MAR07036), EC 1.14.14.1
   H+ + 2 NADPH + 2 O2 + trichloroethanol => 3 H2O + 2 NADP+ + trichloroacetate  (cytosol)
   Genes: CYP3A43 or CYP3A5 or CYP2C18 or CYP1B1 or CYP2C9 or CYP2C8 or CYP1A1 or CYP3A4 or CYP3A7 or CYP2C19

6479. MAR07052, EC 1.14.14.1
   7,12-dimethylbenz[a]anthracene + H+ + NADPH + O2 => 1a,11b-dihydro-4,9-dimethylbenz[a]anthra[3,4-b]oxirene + H2O + NADP+  (cytosol)
   Genes: CYP1B1

6480. microsomal epoxide hydrolase (MAR07055), EC 3.3.2.9
   1a,11b-dihydro-4,9-dimethylbenz[a]anthra[3,4-b]oxirene + H2O => trans-3,4-dihydro-3,4-dihydroxy-7,12-dimethylbenz[a]anthracene  (cytosol)
   Genes: EPHX1

6481. MAR07056, EC 1.14.14.1
   H+ + NADPH + O2 + trans-3,4-dihydro-3,4-dihydroxy-7,12-dimethylbenz[a]anthracene => (1aalpha,2beta,3alpha,11calpha)-1a,2,3,11c-tetrahydro-6,11-dimethylbenzo[6,7]phenanthro[3,4-b]oxirene-2,3-diol + H2O + NADP+  (cytosol)
   Genes: CYP3A43 or CYP3A5 or CYP2C18 or CYP1B1 or CYP2C9 or CYP2C8 or CYP1A1 or CYP3A4 or CYP3A7 or CYP2C19

6482. MAR07053, EC 1.14.14.1
   7,12-dimethylbenz[a]anthracene + H+ + NADPH + O2 => 7-hydroxymethyl-12-methylbenz[a]anthracene + H2O + NADP+  (cytosol)
   Genes: CYP3A43 or CYP3A5 or CYP2C18 or CYP1B1 or CYP2C9 or CYP2C8 or CYP1A1 or CYP3A4 or CYP3A7 or CYP2C19

6483. MAR07054, EC 1.14.14.1
   7,12-dimethylbenz[a]anthracene + H+ + NADPH + O2 => 7,12-dimethylbenz[a]anthracene 5,6-oxide + H2O + NADP+  (cytosol)
   Genes: CYP3A43 or CYP3A5 or CYP2C18 or CYP1B1 or CYP2C9 or CYP2C8 or CYP1A1 or CYP3A4 or CYP3A7 or CYP2C19

6484. microsomal epoxide hydrolase (MAR07058), EC 3.3.2.9
   7,12-dimethylbenz[a]anthracene 5,6-oxide + H2O => trans-5,6-dihydro-5,6-dihydroxy-7,12-dimethylbenz[a]anthracene  (cytosol)
   Genes: EPHX1

6485. carbonyl reductase (MAR07059), EC 1.1.1.146, 1.1.1.184, 1.3.1.20
   4-(n-nitrosomethylamino)-1-(3-pyridyl)-1-butanone + H+ + NADPH => 4-(methylnitrosamino)-1-(3-pyridyl)-1-butanol + NADP+  (cytosol)
   Genes: DHDH or HSD11B1 or AKR1C2 or CBR1 or CBR3 or AKR1C1 or AKR1C3 or AKR1C4

6486. MAR07063
   4-(methylnitrosamino)-1-(3-pyridyl)-1-butanol + H+ + NADPH + O2 => 1-(methylnitrosoamino)-4-(3-pyridinyl)-1,4-butanediol + H2O + NADP+  (cytosol)
   Genes: CYP2A13

6487. MAR07073
   1-(methylnitrosoamino)-4-(3-pyridinyl)-1,4-butanediol => 5-(3-pyridyl)-2-hydroxytetrahydrofuran + N-nitrosomethanamine  (cytosol)

6488. MAR07074
   5-(3-pyridyl)-2-hydroxytetrahydrofuran + NADPH + O2 => gamma-hydroxy-3-pyridinebutanoate + H2O + NADP+  (cytosol)

6489. MAR07064
   4-(methylnitrosamino)-1-(3-pyridyl)-1-butanol + H+ + NADPH + O2 => alpha-[3-[(hydroxymethyl)nitrosoamino]propyl]-3-pyridinemethanol + H2O + NADP+  (cytosol)
   Genes: CYP2A13

6490. MAR07077
   alpha-[3-[(hydroxymethyl)nitrosoamino]propyl]-3-pyridinemethanol => alpha-[3-(nitrosoamino)propyl]-3-pyridinemethanol + formaldehyde  (cytosol)

6491. MAR07075
   alpha-[3-(nitrosoamino)propyl]-3-pyridinemethanol => 1-(3-pyridinyl)-1,4-butanediol + nitrogen  (cytosol)

6492. MAR07076
   1-(3-pyridinyl)-1,4-butanediol + NADPH + O2 => gamma-hydroxy-3-pyridinebutanoate + 2 H+ + H2O + NADP+  (cytosol)

6493. MAR07067
   4-(methylnitrosamino)-1-(3-pyridyl)-1-butanol + H+ + NADPH + O2 => 4-(methylnitrosamino)-1-(3-pyridyl-N-oxide)-1-butanol + H2O + NADP+  (cytosol)

6494. MAR07060, EC 1.14.14.1
   4-(n-nitrosomethylamino)-1-(3-pyridyl)-1-butanone + H+ + NADPH + O2 => 4-[(hydroxymethyl)nitrosoamino]-1-(3-pyridinyl)-1-butanone + H2O + NADP+  (cytosol)
   Genes: CYP3A43 or CYP3A5 or CYP2C18 or CYP1B1 or CYP2C9 or CYP2C8 or CYP1A1 or CYP3A4 or CYP3A7 or CYP2C19

6495. MAR07068
   4-[(hydroxymethyl)nitrosoamino]-1-(3-pyridinyl)-1-butanone => 4-(nitrosoamino)-1-(3-pyridinyl)-1-butanone + formaldehyde  (cytosol)

6496. MAR07069
   4-(nitrosoamino)-1-(3-pyridinyl)-1-butanone => 4-hydroxy-1-(3-pyridinyl)-1-butanone + nitrogen  (cytosol)

6497. MAR07070
   4-hydroxy-1-(3-pyridinyl)-1-butanone + NADPH + O2 => 3-succinoylpyridine + H+ + H2O + NADP+  (cytosol)

6498. MAR07061, EC 1.14.14.1
   4-(n-nitrosomethylamino)-1-(3-pyridyl)-1-butanone + H+ + NADPH + O2 => 4-hydroxy-4-(methylnitrosoamino)-1-(3-pyridinyl)-1-butanone + H2O + NADP+  (cytosol)
   Genes: CYP2D6 or CYP2E1 or CYP2A13 or CYP2A7 or CYP2A6

6499. MAR07071
   4-hydroxy-4-(methylnitrosoamino)-1-(3-pyridinyl)-1-butanone => 4-oxo-1-(3-pyridyl)-1-butanone + N-nitrosomethanamine  (cytosol)

6500. MAR07072
   4-oxo-1-(3-pyridyl)-1-butanone + H+ + NADPH + O2 => 3-succinoylpyridine + H2O + NADP+  (cytosol)

6501. MAR07062
   4-(n-nitrosomethylamino)-1-(3-pyridyl)-1-butanone + H+ + NADPH + O2 => 4-(methylnitrosamino)-1-(1-oxido-3-pyridinyl)-1-butanone + H2O + NADP+  (cytosol)

6502. 1-nitronaphthalene, NADPH:oxygen oxidoreductase (RH-hydroxylating or -epoxidizing) (MAR07078), EC 1.14.14.1
   1-nitronaphthalene + 2 H+ + NADPH + O2 => 1-nitronaphthalene-5,6-oxide + H2O + NADP+  (cytosol)
   Genes: CYP3A43 or CYP3A5 or CYP2C18 or CYP1B1 or CYP2C9 or CYP2C8 or CYP1A1 or CYP3A4 or CYP3A7 or CYP2C19

6503. 1-nitronaphthalene-5,6-oxide hydrolase (MAR07081), EC 3.3.2.9
   1-nitronaphthalene-5,6-oxide + H2O => 1-nitro-5,6-dihydroxy-dihydronaphthalene  (cytosol)
   Genes: EPHX1

6504. 1-nitronaphthalene, NADPH:oxygen oxidoreductase (RH-hydroxylating or -epoxidizing) (MAR07082), EC 1.14.14.1
   1-nitronaphthalene + 2 H+ + NADPH + O2 => 1-nitronaphthalene-7,8-oxide + H2O + NADP+  (cytosol)
   Genes: CYP3A43 or CYP3A5 or CYP2C18 or CYP1B1 or CYP2C9 or CYP2C8 or CYP1A1 or CYP3A4 or CYP3A7 or CYP2C19

6505. MAR07085
   1-nitronaphthalene + 3 H+ => 1-nitrosonaphthalene + H2O  (cytosol)

6506. MAR07086
   1-nitrosonaphthalene + 2 H+ => N-hydroxy-1-aminonaphthalene  (cytosol)

6507. MAR07087
   2 H+ + N-hydroxy-1-aminonaphthalene => 1-naphthylamine + H2O  (cytosol)

6508. 1,1-dichloroethylene, NADPH:oxygen oxidoreductase (RH-hydroxylating or -epoxidizing) (MAR07088), EC 1.14.14.1
   1,1-dichloroethylene + H+ + NADPH + O2 => 2,2-dichloroacetaldehyde + H2O + NADP+  (cytosol)
   Genes: CYP3A43 or CYP3A5 or CYP2C18 or CYP1B1 or CYP2C9 or CYP2C8 or CYP1A1 or CYP3A4 or CYP3A7 or CYP2C19

6509. MAR07090
   2,2-dichloroacetaldehyde + H2O => 2,2-dichloro-1,1-ethanediol  (cytosol)

6510. 1,1-dichloroethylene, NADPH:oxygen oxidoreductase (RH-hydroxylating or -epoxidizing) (MAR07091), EC 1.14.14.1
   1,1-dichloroethylene + H+ + NADPH + O2 => 1,1-dichloroethylene epoxide + H2O + NADP+  (cytosol)
   Genes: CYP3A43 or CYP3A5 or CYP2C18 or CYP1B1 or CYP2C9 or CYP2C8 or CYP1A1 or CYP3A4 or CYP3A7 or CYP2C19

6511. 1,1-dichloroethylene, NADPH:oxygen oxidoreductase (RH-hydroxylating or -epoxidizing) (MAR07096), EC 1.14.14.1
   1,1-dichloroethylene + H+ + NADPH + O2 => chloroacetyl chloride + H2O + NADP+  (cytosol)
   Genes: CYP3A43 or CYP3A5 or CYP2C18 or CYP1B1 or CYP2C9 or CYP2C8 or CYP1A1 or CYP3A4 or CYP3A7 or CYP2C19

6512. MAR07098
   chloroacetyl chloride + H2O => chloride + chloroacetic acid + 2 H+  (cytosol)

6513. 1,2-dibromoethane,NADPH:oxygen oxidoreductase (RH-hydroxylating or -epoxidizing) (MAR07099), EC 1.14.14.1
   1,2-dibromoethane + NADPH + O2 => 2-bromoacetaldehyde + H2O + hydrobromic acid + NADP+  (cytosol)
   Genes: CYP2E1

6514. ATP:selenate adenylyltransferase (MAR07128), EC 2.7.7.4
   ATP + H+ + selenate => adenylylselenate + PPi  (cytosol)
   Genes: PAPSS1 or PAPSS2

6515. ATP:adenylylsulfate 3'-phosphotransferase (MAR07129), EC 2.7.1.25
   adenylylselenate + ATP => 3-phosphoadenylylselenate + ADP + H+  (cytosol)
   Genes: PAPSS1 or PAPSS2

6516. MAR07130
   3-phosphoadenylylselenate + NADPH => H+ + NADP+ + PAP + selenite  (cytosol)

6517. NAD+ glycohydrolase (MAR07142), EC 3.2.2.5
   H2O + NAD+ => ADP-ribose + H+ + nicotinamide  (extracellular)
   Genes: CD38 or BST1

6518. NAD+ glycohydrolase (MAR07143), EC 3.2.2.5
   H2O + NAD+ => ADP-ribose + H+ + nicotinamide  (cytosol)
   Genes: CD38 or BST1

6519. GTP 3',8-cyclase [(8S)-3',8-cyclo-7,8-dihydroguanosine 5'-triphosphate-forming] (MAR07145), EC 4.1.99.18
   GTP + H2O => cPMP + PPi  (cytosol)
   Genes: MOCS1

6520. Binding of Pectins with Deoxycholic Acid (MAR07159)
   3alpha,12alpha-dihydroxy-5beta-cholanate + H+ + Pectin => Pectin-Deoxycholic Acid Complex  (extracellular)

6521. MAR07162, EC 2.7.7.8
   Pi + RNA => 0.18 ADP + 0.3 CDP + 0.34 GDP + 0.18 UDP  (cytosol)
   Genes: (POLR3G or POLR3GL) and (PAPOLA or PAPOLG or TENT2 or PAPOLB) and (TUT7 or TUT4 or TUT1) and POLR2J and POLR3B and POLR2B and POLR3E and POLR1H and POLR1A and POLR2E and POLRMT and POLR2F and POLR3H and POLR2C and POLR2I and MTPAP and POLR1B and POLR3F and POLR1E and POLR2D and POLR2K and POLR3A and POLR3K and POLR2H and POLR2G and POLR3D and POLR1C and POLR2L and POLR2A and POLR3C and POLR1D

6522. MAR07164, EC 3.1.11.2
   H2O + RNA => 0.18 AMP + 0.3 CMP + 0.34 GMP + H+ + 0.18 UMP  (cytosol)
   Genes: (RAD1 and RAD9A) or TREX2 or TREX1

6523. S-(2E,6E)-farnesyl-L-cysteine oxidase (MAR07170), EC 1.8.3.5, 1.8.3.6
   farnesylcysteine + H2O + O2 => 2-trans,6-trans-farnesal + cysteine + H2O2  (cytosol)
   Genes: PCYOX1

6524. MAR20065, EC 1.2.1.94
   2-trans,6-trans-farnesal + H2O + NAD+ => 2 H+ + NADH + (2E,6E)-farnesoate  (cytosol)
   Genes: ALDH3A2

6525. Binding of Pectins with Glycocholate (MAR07176)
   glycocholate + H+ + Pectin => Pectin-Glycocholate Complex  (extracellular)

6526. Binding of Pectins with Taurocholate (MAR07177)
   H+ + taurocholate + Pectin => Pectin-Taurocholic Acid Complex  (extracellular)

6527. Binding of Psyllium with Glycocholate (MAR07195)
   glycocholate + Psyllium => Psillium-Glycocholic Acid Complex  (extracellular)

6528. MAR07202, EC 2.4.1.133
   UDP-galactose + Xyl-L-Ser-[protein] => Gal-Xyl-L-Ser-[protein] + H+ + UDP  (Golgi apparatus)
   Genes: B4GALT7

6529. MAR07203, EC 2.4.1.134
   Gal-Xyl-L-Ser-[protein] + UDP-galactose => Gal2-Xyl-L-Ser-[protein] + H+ + UDP  (Golgi apparatus)
   Genes: B3GALT6

6530. MAR07205, EC 2.4.1.135
   Gal2-Xyl-L-Ser-[protein] + UDP-glucuronate => 3-beta-D-glucuronosyl-3-beta-D-galactosyl-4-beta-D-galactosyl-O-beta-D-xylosylprotein + H+ + UDP  (Golgi apparatus)
   Genes: B3GAT1 or B3GAT2 or B3GAT3

6531. MAR07206, EC 2.4.1.174
   3-beta-D-glucuronosyl-3-beta-D-galactosyl-4-beta-D-galactosyl-O-beta-D-xylosylprotein + UDP-N-acetyl-D-galactosamine => chondroitin sulfate precursor (GalNAc-GlcA-(Gal)2-Xyl-L-Ser (protein)) + H+ + UDP  (Golgi apparatus)
   Genes: CSGALNACT1 or CSGALNACT2

6532. MAR07491, EC 2.8.2.5, 2.8.2.35
   chondroitin sulfate precursor (GalNAc-GlcA-(Gal)2-Xyl-L-Ser (protein)) + 2 PAPS => chondroitin sulfate A (GalNAc4S-GlcA), B (IdoA2S-GalNAc4S), and E (GalNAc4,6diS-GlcA), precursor 1 + 2 H+ + 2 PAP  (Golgi apparatus)
   Genes: CHST12 or CHST14 or CHST11 or CHST13

6533. MAR07492, EC 2.8.2.17
   chondroitin sulfate A (GalNAc4S-GlcA), B (IdoA2S-GalNAc4S), and E (GalNAc4,6diS-GlcA), precursor 1 + 2 PAPS => chondroitin sulfate E (GalNAc4,6diS-GlcA), precursor 2 + 2 H+ + 2 PAP  (Golgi apparatus)
   Genes: CHST7

6534. MAR07493, EC 2.4.1.175, 2.4.1.226
   chondroitin sulfate E (GalNAc4,6diS-GlcA), precursor 2 + UDP-glucuronate => chondroitin sulfate E (GalNAc4,6diS-GlcA), precursor 3 + H+ + UDP  (Golgi apparatus)
   Genes: CHPF2 or CHPF or CHSY1 or CHSY3

6535. MAR07494, EC 2.4.1.226
   chondroitin sulfate E (GalNAc4,6diS-GlcA), precursor 3 + UDP-N-acetylglucosamine => chondroitin sulfate E (GalNAc4,6diS-GlcA), precursor 4 + H+ + UDP  (Golgi apparatus)
   Genes: CHPF or CHSY1 or CSGALNACT1 or CSGALNACT2 or CHSY3

6536. MAR07551
   chondroitin sulfate E (GalNAc4,6diS-GlcA), precursor 4 + PAPS => chondroitin sulfate E (GalNAc4,6diS-GlcA), precursor 5a + H+ + PAP  (Golgi apparatus)
   Genes: CHST12 or CHST14 or CHST11 or CHST13